Enterobacter-Hormaechei (paromita98/RECONSTRUCTION-OF-GENOME-SCALE-METABOLIC-MODEL): 2,4,5-trichlorophenoxyacetate degradation
Organism: Enterobacter hormaechei
6 reactions.

reaction | equation | compartment | EC | gene rule | PMID
rxn03699_c0: 1,2,4-trihydroxybenzene:NAD oxidoreductase | 2 H+ + NADH + Hydroxybenzoquinone → NAD + Hydroxyquinol | cytosol | 1.6.5.7 | - | -
rxn02745_c0: Benzene-1,2,4-triol:oxygen 1,2-oxidoreductase (decyclizing) | O2 + Hydroxyquinol → 2 H+ + Maleylacetate | cytosol | 1.13.11.37 | - | -
rxn02141_c0: 3-oxoadipate:NAD+ oxidoreductase | H+ + NADH + Maleylacetate → NAD + 3-Oxoadipate | cytosol | 1.3.1.32 | - | -
rxn02142_c0: 3-oxoadipate:NADP+ oxidoreductase | H+ + NADPH + Maleylacetate → NADP + 3-Oxoadipate | cytosol | 1.3.1.32 | - | -
rxn02852_c0: Benzene-1,2,4-triol:oxygen 1,2-oxidoreductase (decyclizing) | O2 + Hydroxyquinol → 2 H+ + 3-Hydroxy-cis,cis-muconate | cytosol | 1.13.11.37 | - | -
rxn16086_c0: maleylacetate reductase | H+ + NADH + 5-Methylmaleylacetate → NAD + 2-Methyl-3-oxoadipate | cytosol | 1.3.1.32 | - | -